# Selenocompound metabolism - Psychrobacter sp. AntiMn-1
KEGG pathway psya00450
Organism: Psychrobacter sp. AntiMn-1 (Prokaryotes > Bacteria > other Gammaproteobacteria > Psychrobacter)
Derived from the reference map by orthology, which does not show that the pathway is active here.
Class: Metabolism > Metabolism of other amino acids

[Reactions]
* Selenate => Adenylyl selenate. ATP + Selenate <=> Diphosphate + Adenylyl selenate (R04929, EC 2.7.7.4). Catalysed by sulfate adenylyltransferase: AOT82_444.
* L-Selenocystathionine => Selenohomocysteine. L-Selenocystathionine + H2O <=> Selenohomocysteine + Ammonia + Pyruvate (R04941, EC 4.4.1.13). Catalysed by cysteine-S-conjugate beta-lyase: AOT82_1810.
* Selenohomocysteine => L-Selenomethionine. Selenohomocysteine + 5-Methyltetrahydropteroyltri-L-glutamate <=> L-Selenomethionine + Tetrahydropteroyltri-L-glutamate (R09365, EC 2.1.1.13, 2.1.1.14). Catalysed by 5-methyltetrahydrofolate--homocysteine methyltransferase: AOT82_1286; 5-methyltetrahydropteroyltriglutamate--homocysteine methyltransferase: AOT82_1916.
* L-Selenomethionine => Selenomethionyl-tRNA(Met). ATP + L-Selenomethionine + tRNA(Met) <=> AMP + Diphosphate + Selenomethionyl-tRNA(Met) (R04773, EC 6.1.1.10). Catalysed by methionyl-tRNA synthetase: AOT82_30.
* Selenite => Hydrogen selenide. Hydrogen selenide + 3 NADP+ + 3 H2O <=> Selenite + 3 NADPH + 5 H+ (R03596, EC 1.8.1.9). Catalysed by thioredoxin reductase (NADPH): AOT82_1310.
* Methylselenic acid => Methaneselenol. 2 NADPH + 2 H+ + Methylselenic acid <=> 2 NADP+ + 2 H2O + Methaneselenol (R09372, EC 1.8.1.9). Catalysed by thioredoxin reductase (NADPH): AOT82_1310.
